AGORA2 Bifidobacterium animalis subsp lactis HN019: NAD metabolism
Organism: Bifidobacterium animalis subsp lactis HN019
12 reactions and 17 genes.

- ATP + NAD+ => ADP + H+ + NADP+ in the cytosol. NAD Kinase (EC 2.7.1.23), encoded by WP_004218060.1 or BIFLAC_RS01960.
- dTTP + NAD+ => dTDP + H+ + NADP+ in the cytosol. NAD kinase (dTTP) (EC 2.7.1.23), encoded by WP_004218060.1 or BIFLAC_RS01960.
- ATP + H+ + NMN => NAD+ + Diphosphate in the cytosol. nicotinamide-nucleotide adenylyltransferase (EC 2.7.7.1, 2.7.7.18), encoded by WP_004268403.1 or BIFLAC_RS01930.
- ADP + H+ + NMN => ATP + N-Ribosylnicotinamide in the cytosol. NMN phosphatase (EC 3.1.3.2), encoded by BIFLAC_RS03245.
- NAD+ + NADPH <=> NADH + NADP+ in the cytosol. NAD(P) transhydrogenase (B-specific) (EC 1.6.1.1), encoded by (BIFLAC_RS01135 or BIFLAC_RS01130) or (BIFLAC_RS01140 or WP_004217858.1).
- 2 H+ [extracellular space] + NADH [cytosol] + NADP+ [cytosol] => 2 H+ [cytosol] + NAD+ [cytosol] + NADPH [cytosol]. NAD(P) transhydrogenase (EC 1.6.1.1), encoded by (WP_004217858.1 or BIFLAC_RS01140) and (BIFLAC_RS01135 or BIFLAC_RS01130).
- ATP + Deamino-NAD+ + Ammonium => AMP + H+ + NAD+ + Diphosphate in the cytosol. NAD synthase (nh3) (EC 6.3.1.5, 6.3.5.1), encoded by 486409.3.46.peg.
- ATP + Deamino-NAD+ + L-glutamine + H2O => AMP + L-glutamate + H+ + NAD+ + Diphosphate in the cytosol. NAD Synthase (Glutamine-Hydrolysing) (EC 6.3.5.1), encoded by BIFLAC_RS00230 or WP_004218867.1.
- H+ + Nicotinate + 5-Phospho-alpha-D-ribose 1-diphosphate => Nicotinate D-ribonucleotide + Diphosphate in the cytosol. NAPRTase (EC 2.4.2.11), encoded by BIFLAC_RS02585 or WP_004268391.1.
- ATP + H+ + Nicotinate D-ribonucleotide => Deamino-NAD+ + Diphosphate in the cytosol. Nicotinate-Nucleotide Adenylyltransferase (EC 2.7.7.1, 2.7.7.18), encoded by 486409.3.375.peg.
- 5,6-Dimethylbenzimidazole + Nicotinate D-ribonucleotide => N1-(5-Phospho-alpha-D-ribosyl)-5,6-dimethylbenzimidazole + H+ + Nicotinate in the cytosol. Nicotinate-nucleotide dimethylbenzimidazole phosphoribosyltransferase (EC 2.4.2.21), no gene assigned.
- H2O + Nicotinate D-ribonucleotide => Nicotinate D-ribonucleoside + phosphate in the cytosol. Nicotinate D-Ribonucleotide Phosphohydrolase (EC 3.1.3.-, 3.1.3.5), encoded by BIFLAC_RS03480 or WP_004268732.1.

Genes: WP_004218060.1, BIFLAC_RS01960, 486409.3.46.peg, BIFLAC_RS00230, WP_004218867.1, BIFLAC_RS02585, WP_004268391.1, WP_004268403.1, BIFLAC_RS01930, BIFLAC_RS03245, 486409.3.375.peg, BIFLAC_RS03480, WP_004268732.1, BIFLAC_RS01135, BIFLAC_RS01130, BIFLAC_RS01140, WP_004217858.1